# Biosynthesis of cofactors - Natronobacterium lacisalsi (part 2 of 2)
KEGG pathway hlc01240
Organism: Natronobacterium lacisalsi (Prokaryotes > Archaea > Methanobacteriota > Natronobacterium)
The steps and any description are KEGG's general ones. This genome's genes are matched to them by orthology.

Riboflavin biosynthesis, fungi, GTP => riboflavin/FMN/FAD (module M00911, partly present)
4) 5-Amino-6-(5'-phospho-D-ribitylamino)uracil => 5-Amino-6-(1-D-ribitylamino)uracil. 5-Amino-6-(5'-phospho-D-ribitylamino)uracil + H2O <=> 5-Amino-6-(1-D-ribitylamino)uracil + Orthophosphate (R07280, EC 3.1.3.104). Catalysed by FMN hydrolase / 5-amino-6-(5-phospho-D-ribitylamino)uracil phosphatase: CHINAEXTREME18245.
5) New starting compound: D-Ribulose 5-phosphate => L-3,4-Dihydroxybutan-2-one 4-phosphate. D-Ribulose 5-phosphate <=> L-3,4-Dihydroxybutan-2-one 4-phosphate + Formate (R07281, EC 4.1.99.12). Catalysed by 3,4-dihydroxy 2-butanone 4-phosphate synthase: CHINAEXTREME09170.
6) 5-Amino-6-(1-D-ribitylamino)uracil + L-3,4-Dihydroxybutan-2-one 4-phosphate => 6,7-Dimethyl-8-(D-ribityl)lumazine. 5-Amino-6-(1-D-ribitylamino)uracil + L-3,4-Dihydroxybutan-2-one 4-phosphate <=> 6,7-Dimethyl-8-(D-ribityl)lumazine + 2 H2O + Orthophosphate (R04457, EC 2.5.1.78). Catalysed by 6,7-dimethyl-8-ribityllumazine synthase: CHINAEXTREME20135.
7) 6,7-Dimethyl-8-(D-ribityl)lumazine => Riboflavin. 2 6,7-Dimethyl-8-(D-ribityl)lumazine <=> Riboflavin + 5-Amino-6-(1-D-ribitylamino)uracil (R00066, EC 2.5.1.9). Catalysed by riboflavin synthase: CHINAEXTREME06735, CHINAEXTREME09915.
8) Riboflavin => FMN. Reaction R00549. No gene is listed for this step.
9) FMN => FAD. Reaction R00161. No gene is listed for this step.

De novo pyrimidine biosynthesis, glutamine (+ PRPP) => UMP (module M00051, partly present)
1) L-Glutamine => Carbamoyl phosphate. 2 ATP + L-Glutamine + HCO3- + H2O <=> 2 ADP + Orthophosphate + L-Glutamate + Carbamoyl phosphate (R00575, EC 6.3.5.5). Catalysed by carbamoyl-phosphate synthase large subunit: CHINAEXTREME17985; carbamoyl-phosphate synthase small subunit: CHINAEXTREME01090.
2) Carbamoyl phosphate => N-Carbamoyl-L-aspartate. Carbamoyl phosphate + L-Aspartate <=> Orthophosphate + N-Carbamoyl-L-aspartate (R01397, EC 2.1.3.2). Catalysed by aspartate carbamoyltransferase catalytic subunit: CHINAEXTREME12120; aspartate carbamoyltransferase regulatory subunit: CHINAEXTREME12115.
3) N-Carbamoyl-L-aspartate => (S)-Dihydroorotate. Reaction R01993. No gene is listed for this step.
4) (S)-Dihydroorotate => Orotate. (S)-Dihydroorotate + Quinone <=> Orotate + Hydroquinone (R01868, EC 1.3.5.2). Catalysed by dihydroorotate dehydrogenase: CHINAEXTREME16645.
5) Orotate + 5-Phospho-alpha-D-ribose 1-diphosphate => Orotidine 5'-phosphate. Orotidine 5'-phosphate + Diphosphate <=> Orotate + 5-Phospho-alpha-D-ribose 1-diphosphate (R01870, EC 2.4.2.10). Catalysed by orotate phosphoribosyltransferase: CHINAEXTREME09225.
6) Orotidine 5'-phosphate => UMP. Orotidine 5'-phosphate <=> UMP + CO2 (R00965, EC 4.1.1.23). Catalysed by orotidine-5'-phosphate decarboxylase: CHINAEXTREME13990.

Menaquinone biosynthesis, chorismate (+ polyprenyl-PP) => menaquinol (module M00116, partly present)
1) Chorismate <=> Isochorismate (R01717, EC 5.4.4.2). Catalysed by menaquinone-specific isochorismate synthase: CHINAEXTREME15215.
2) Isochorismate => 2-Succinyl-5-enolpyruvyl-6-hydroxy-3-cyclohexene-1-carboxylate. Isochorismate + 2-Oxoglutarate <=> 2-Succinyl-5-enolpyruvyl-6-hydroxy-3-cyclohexene-1-carboxylate + CO2 (R08165, EC 2.2.1.9). Catalysed by 2-succinyl-5-enolpyruvyl-6-hydroxy-3-cyclohexene-1-carboxylate synthase: CHINAEXTREME15220.
3) 2-Succinyl-5-enolpyruvyl-6-hydroxy-3-cyclohexene-1-carboxylate => (1R,6R)-6-Hydroxy-2-succinylcyclohexa-2,4-diene-1-carboxylate. Reaction R08166. No gene is listed for this step.
4) (1R,6R)-6-Hydroxy-2-succinylcyclohexa-2,4-diene-1-carboxylate => 2-Succinylbenzoate. Reaction R04031. No gene is listed for this step.
5) 2-Succinylbenzoate => 2-Succinylbenzoyl-CoA. ATP + 2-Succinylbenzoate + CoA <=> AMP + Diphosphate + 2-Succinylbenzoyl-CoA (R04030, EC 6.2.1.26). Catalysed by o-succinylbenzoate---CoA ligase: CHINAEXTREME15270.
6) 2-Succinylbenzoyl-CoA => 1,4-Dihydroxy-2-naphthoyl-CoA. 2-Succinylbenzoyl-CoA <=> 1,4-Dihydroxy-2-naphthoyl-CoA + H2O (R07263, EC 4.1.3.36). Catalysed by naphthoate synthase: CHINAEXTREME15240.
7) 1,4-Dihydroxy-2-naphthoyl-CoA => 1,4-Dihydroxy-2-naphthoate. Reaction R07262. No gene is listed for this step.
8) 1,4-Dihydroxy-2-naphthoate + all-trans-Polyprenyl diphosphate => Demethylmenaquinol. all-trans-Polyprenyl diphosphate + 1,4-Dihydroxy-2-naphthoate <=> Demethylmenaquinol + Diphosphate + CO2 (R10757, EC 2.5.1.74). Catalysed by 1,4-dihydroxy-2-naphthoate polyprenyltransferase: CHINAEXTREME13100, CHINAEXTREME13700, CHINAEXTREME15260.
9) Demethylmenaquinol => Menaquinol. Reaction R09736. No gene is listed for this step.

Cobalamin biosynthesis, cobyrinate a,c-diamide => cobalamin (module M00122, partly present)
1) Cob(II)yrinate a,c diamide => Adenosyl cobyrinate a,c diamide. 2 ATP + 2 Cob(II)yrinate a,c diamide + [Reduced NADPH---hemoprotein reductase] <=> 2 Triphosphate + 2 Adenosyl cobyrinate a,c diamide + [Oxidized NADPH---hemoprotein reductase] (R12184, EC 2.5.1.17). Catalysed by cob(I)alamin adenosyltransferase: CHINAEXTREME11035; cob(I)alamin adenosyltransferase: CHINAEXTREME15455.
2) Adenosyl cobyrinate a,c diamide => Adenosyl cobyrinate hexaamide. Adenosyl cobyrinate a,c diamide + 4 L-Glutamine + 4 ATP + 4 H2O <=> Adenosyl cobyrinate hexaamide + 4 L-Glutamate + 4 Orthophosphate + 4 ADP (R05225, EC 6.3.5.10). Catalysed by adenosylcobyric acid synthase: CHINAEXTREME15470.
3) Adenosyl cobyrinate hexaamide => Adenosyl cobinamide. ATP + Adenosyl cobyrinate hexaamide + (R)-1-Aminopropan-2-ol <=> ADP + Orthophosphate + Adenosyl cobinamide (R07302, EC 6.3.1.10). Catalysed by adenosylcobinamide-phosphate synthase: CHINAEXTREME08800.
4) Adenosyl cobinamide => Adenosyl cobinamide phosphate. Reaction R05221 or R06558. No gene is listed for this step.
Alternative to steps 3-4: Adenosyl cobyrinate hexaamide => Adenosyl cobinamide phosphate. Adenosyl cobyrinate hexaamide + D-1-Aminopropan-2-ol O-phosphate + ATP <=> Adenosyl cobinamide phosphate + ADP + Orthophosphate (R06529, EC 6.3.1.10). Catalysed by adenosylcobinamide-phosphate synthase: CHINAEXTREME08800.
5) Adenosyl cobinamide phosphate => Adenosine-GDP-cobinamide. Reaction R05222. No gene is listed for this step.
6) New starting compound: Dimethylbenzimidazole => N1-(5-Phospho-alpha-D-ribosyl)-5,6-dimethylbenzimidazole. Reaction R04148. No gene is listed for this step.
7) N1-(5-Phospho-alpha-D-ribosyl)-5,6-dimethylbenzimidazole => alpha-Ribazole. Reaction R04594. No gene is listed for this step.
8) Adenosine-GDP-cobinamide + alpha-Ribazole => Cobamide coenzyme. Cobamide coenzyme + GMP <=> Adenosine-GDP-cobinamide + alpha-Ribazole (R05223, EC 2.7.8.26). Catalysed by adenosylcobinamide-GDP ribazoletransferase: CHINAEXTREME08795.

NAD biosynthesis, aspartate => quinolinate => NAD (module M00115, partly present)
1) L-Aspartate => Iminoaspartate. L-Aspartate + Oxygen <=> Iminoaspartate + Hydrogen peroxide (R00481, EC 1.4.3.16). Catalysed by L-aspartate oxidase: CHINAEXTREME02125.
2) Iminoaspartate => Quinolinate. Quinolinate + 2 H2O + Orthophosphate <=> Iminoaspartate + Glycerone phosphate (R04292, EC 2.5.1.72). Catalysed by quinolinate synthase: CHINAEXTREME02120.
3) Quinolinate => Nicotinate D-ribonucleotide. Nicotinate D-ribonucleotide + Diphosphate + CO2 <=> Quinolinate + 5-Phospho-alpha-D-ribose 1-diphosphate (R03348, EC 2.4.2.19). Catalysed by nicotinate-nucleotide pyrophosphorylase (carboxylating): CHINAEXTREME02130.
4) Nicotinate D-ribonucleotide => Deamino-NAD+. Reaction R03005. No gene is listed for this step.
5) Deamino-NAD+ => NAD+. ATP + Deamino-NAD+ + Ammonia <=> AMP + Diphosphate + NAD+ (R00189, EC 6.3.1.5). Catalysed by NAD+ synthase: CHINAEXTREME03160.

Pantothenate biosynthesis, valine/L-aspartate => pantothenate (module M00119, partly present)
1) L-Valine <=> 3-Methyl-2-oxobutanoic acid. L-Valine + 2-Oxoglutarate <=> 3-Methyl-2-oxobutanoic acid + L-Glutamate (R01214, EC 2.6.1.42). Catalysed by branched-chain amino acid aminotransferase: CHINAEXTREME01340, CHINAEXTREME09190.
2) 3-Methyl-2-oxobutanoic acid => 2-Dehydropantoate. Reaction R01226 (CHINAEXTREME10770), as in step 1 of module M00914.
3) 2-Dehydropantoate => (R)-Pantoate. Reaction R02472 (CHINAEXTREME04000), as in step 2 of module M00914.
4) New starting compound: L-Aspartate => beta-Alanine. L-Aspartate <=> beta-Alanine + CO2 (R00489, EC 4.1.1.11). Catalysed by tyrosine decarboxylase / aspartate 1-decarboxylase: CHINAEXTREME00545.
5) (R)-Pantoate + beta-Alanine => Pantothenate. Reaction R02473. No gene is listed for this step.

Heme biosynthesis, archaea, siroheme => heme (module M00847, partly present)
1) Siroheme => 12,18-Didecarboxysiroheme. Siroheme <=> 12,18-Didecarboxysiroheme + 2 CO2 (R12000, EC 4.1.1.111). Catalysed by siroheme decarboxylase: CHINAEXTREME02215, CHINAEXTREME08135.
2) 12,18-Didecarboxysiroheme => Fe-coproporphyrin III. Reaction R12001. No gene is listed for this step.
3) Fe-coproporphyrin III => Heme. Fe-coproporphyrin III + 2 S-Adenosyl-L-methionine <=> Heme + 2 CO2 + 2 5'-Deoxyadenosine + 2 L-Methionine (R12002, EC 1.3.98.6). Catalysed by AdoMet-dependent heme synthase: CHINAEXTREME07945, CHINAEXTREME19515. Alternatively: Reaction R11522 (CHINAEXTREME07140), as in step 9 of module M00926.

Lipoic acid biosynthesis, plants and bacteria, octanoyl-ACP => dihydrolipoyl-E2/H (module M00881, partly present)
1) Octanoyl-[acp] => [Lipoyl-carrier protein E2]-N6-octanoyl-L-lysine. Reaction R12427. No gene is listed for this step.
2) [Lipoyl-carrier protein E2]-N6-octanoyl-L-lysine => Enzyme N6-(dihydrolipoyl)lysine. [Lipoyl-carrier protein E2]-N6-octanoyl-L-lysine + [Fe-S] cluster scaffold protein carrying a [4Fe-4S]2+ cluster + 2 S-Adenosyl-L-methionine + 2 Reduced [2Fe-2S] ferredoxin + 8 H+ <=> Enzyme N6-(dihydrolipoyl)lysine + [Fe-S] cluster scaffold protein + 2 Hydrogen sulfide + 4 Fe2+ + 2 L-Methionine + 2 5'-Deoxyadenosine + 2 Oxidized [2Fe-2S] ferredoxin (R12423, EC 2.8.1.8). Catalysed by lipoyl synthase: CHINAEXTREME05930.
3) From the substrate of step 1: Octanoyl-[acp] => [Glycine cleavage system H]-N6-octanoyl-L-lysine. Reaction R12428. No gene is listed for this step.
4) [Glycine cleavage system H]-N6-octanoyl-L-lysine => Dihydrolipoylprotein. [Glycine cleavage system H]-N6-octanoyl-L-lysine + [Fe-S] cluster scaffold protein carrying a [4Fe-4S]2+ cluster + 2 S-Adenosyl-L-methionine + 2 Reduced [2Fe-2S] ferredoxin + 8 H+ <=> Dihydrolipoylprotein + [Fe-S] cluster scaffold protein + 2 Hydrogen sulfide + 4 Fe2+ + 2 L-Methionine + 2 5'-Deoxyadenosine + 2 Oxidized [2Fe-2S] ferredoxin (R12424, EC 2.8.1.8). Catalysed by lipoyl synthase: CHINAEXTREME05930.

Further reactions
3-Ketoglutaryl-[acp] methyl ester => 3-Hydroxyglutaryl-[acp] methyl ester. 3-Ketoglutaryl-[acp] methyl ester + NADPH + H+ <=> 3-Hydroxyglutaryl-[acp] methyl ester + NADP+ (R10116, EC 1.1.1.100). Catalysed by 3-oxoacyl-[acyl-carrier protein] reductase: CHINAEXTREME08410, CHINAEXTREME08705, CHINAEXTREME12245, CHINAEXTREME12590, CHINAEXTREME19555.
3-Ketopimeloyl-[acp] methyl ester => 3-Hydroxypimeloyl-[acp] methyl ester. 3-Ketopimeloyl-[acp] methyl ester + NADPH + H+ <=> 3-Hydroxypimeloyl-[acp] methyl ester + NADP+ (R10120, EC 1.1.1.100). Catalysed by 3-oxoacyl-[acyl-carrier protein] reductase: CHINAEXTREME08410, CHINAEXTREME08705, CHINAEXTREME12245, CHINAEXTREME12590, CHINAEXTREME19555.
Adenylyl-[sulfur-carrier protein] => Thiocarboxy-[sulfur-carrier protein]. [Enzyme]-S-sulfanylcysteine + Adenylyl-[sulfur-carrier protein] + Reduced acceptor <=> AMP + Thiocarboxy-[sulfur-carrier protein] + [Enzyme]-cysteine + Acceptor (R07461, EC 2.8.1.4). Catalysed by tRNA uracil 4-sulfurtransferase: CHINAEXTREME15515.
3-Hydroxy-L-kynurenine => 3-Hydroxyanthranilate. 3-Hydroxy-L-kynurenine + H2O <=> 3-Hydroxyanthranilate + L-Alanine (R02668, EC 3.7.1.3). Catalysed by kynureninase: CHINAEXTREME10900.
6-(Hydroxymethyl)-7,8-dihydropterin => Dihydropteroate. 6-(Hydroxymethyl)-7,8-dihydropterin + 4-Aminobenzoate <=> Dihydropteroate + H2O (R03066, EC 2.5.1.15). Catalysed by dihydropteroate synthase: CHINAEXTREME00425.
6-Hydroxymethyl-7,8-dihydropterin diphosphate => Dihydropteroate. 6-Hydroxymethyl-7,8-dihydropterin diphosphate + 4-Aminobenzoate <=> Diphosphate + Dihydropteroate (R03067, EC 2.5.1.15). Catalysed by dihydropteroate synthase: CHINAEXTREME00425.
Dihydrofolate <=> Tetrahydrofolate. Tetrahydrofolate + NAD+ <=> Dihydrofolate + NADH + H+ (R00936, EC 1.5.1.3). Catalysed by dihydrofolate reductase: CHINAEXTREME16305.
Dihydrofolate <=> Tetrahydrofolate. Tetrahydrofolate + NADP+ <=> Dihydrofolate + NADPH + H+ (R00939, EC 1.5.1.3). Catalysed by dihydrofolate reductase: CHINAEXTREME16305.
UDP-glucose => UDP-glucuronate. UDP-glucose + H2O + 2 NAD+ <=> UDP-glucuronate + 2 NADH + 2 H+ (R00286, EC 1.1.1.22). Catalysed by UDPglucose 6-dehydrogenase: CHINAEXTREME09000.
Pimeloyl-[acyl-carrier protein] => 8-Amino-7-oxononanoate. Pimeloyl-[acyl-carrier protein] + L-Alanine <=> 8-Amino-7-oxononanoate + Acyl-carrier protein + CO2 (R10124, EC 2.3.1.47). Catalysed by 8-amino-7-oxononanoate synthase: CHINAEXTREME10670.
Pimeloyl-CoA => 8-Amino-7-oxononanoate. Pimeloyl-CoA + L-Alanine <=> 8-Amino-7-oxononanoate + CoA + CO2 (R03210, EC 2.3.1.47). Catalysed by 8-amino-7-oxononanoate synthase: CHINAEXTREME10670.
L-Tyrosine => Tyramine. L-Tyrosine <=> Tyramine + CO2 (R00736, EC 4.1.1.25). Catalysed by tyrosine decarboxylase / aspartate 1-decarboxylase: CHINAEXTREME00545.
3-Aminopropanal => beta-Alanine. 3-Aminopropanal + NAD+ + H2O <=> beta-Alanine + NADH + H+ (R00904, EC 1.2.1.3). Catalysed by aldehyde dehydrogenase (NAD+): CHINAEXTREME09180, CHINAEXTREME19360.
Dihydrolipoylprotein => Enzyme N6-(dihydrolipoyl)lysine. Dihydrolipoylprotein + Lipoyl-carrier protein E2 <=> Glycine cleavage system H + Enzyme N6-(dihydrolipoyl)lysine (R12432, EC 2.3.1.204). Catalysed by lipoyl-[GcvH]:protein N-lipoyltransferase: CHINAEXTREME02660.
D-Ribose 5-phosphate + D-Glyceraldehyde 3-phosphate + L-Glutamine => Pyridoxal phosphate. D-Ribose 5-phosphate + D-Glyceraldehyde 3-phosphate + L-Glutamine <=> Pyridoxal phosphate + L-Glutamate + 3 H2O + Orthophosphate (R10089, EC 4.3.3.6). Catalysed by pyridoxal 5'-phosphate synthase pdxS subunit: CHINAEXTREME07950; pyridoxal 5'-phosphate synthase pdxT subunit: CHINAEXTREME06890.
7,8-Dihydroneopterin 3'-triphosphate => 7,8-Dihydroneopterin. 7,8-Dihydroneopterin 3'-triphosphate + 3 H2O <=> 7,8-Dihydroneopterin + 3 Orthophosphate (R04620, EC 3.1.3.1). Catalysed by alkaline phosphatase D: CHINAEXTREME07445.
Heme => Heme O. Heme + H2O + trans,trans-Farnesyl diphosphate <=> Heme O + Diphosphate (R07411, EC 2.5.1.141). Catalysed by heme o synthase: CHINAEXTREME12970, CHINAEXTREME19170.
Heme O => Heme A. Heme O + H2O + 2 Acceptor <=> Heme A + 2 Reduced acceptor (R07412, EC 1.17.99.9). Catalysed by heme a synthase: CHINAEXTREME12695.
7,8-Dihydroneopterin 3'-triphosphate => 6-Pyruvoyltetrahydropterin. 7,8-Dihydroneopterin 3'-triphosphate <=> 6-Pyruvoyltetrahydropterin + Triphosphate (R04286, EC 4.2.3.12). Catalysed by 6-pyruvoyltetrahydropterin/6-carboxytetrahydropterin synthase: CHINAEXTREME19405.
4-Methyl-5-(2-phosphooxyethyl)thiazole + 4-Amino-5-hydroxymethyl-2-methylpyrimidine diphosphate => Thiamin monophosphate. 4-Amino-5-hydroxymethyl-2-methylpyrimidine diphosphate + 4-Methyl-5-(2-phosphooxyethyl)thiazole <=> Diphosphate + Thiamin monophosphate (R03223, EC 2.5.1.3). Catalysed by thiamine-phosphate pyrophosphorylase: CHINAEXTREME04980; hydroxymethylpyrimidine kinase / phosphomethylpyrimidine kinase / thiamine-phosphate diphosphorylase: CHINAEXTREME07690.
NAD+ => NADP+. ATP + NAD+ <=> ADP + NADP+ (R00104, EC 2.7.1.23). Catalysed by NAD+ kinase: CHINAEXTREME02270, CHINAEXTREME20030.
Dihydrofolate <=> Folate. Dihydrofolate + NAD+ <=> Folate + NADH + H+ (R02235, EC 1.5.1.3). Catalysed by dihydrofolate reductase: CHINAEXTREME16305.
Folate => Tetrahydrofolate. Tetrahydrofolate + 2 NAD+ <=> Folate + 2 NADH + 2 H+ (R00937, EC 1.5.1.3). Catalysed by dihydrofolate reductase: CHINAEXTREME16305.
Folate => Tetrahydrofolate. Tetrahydrofolate + 2 NADP+ <=> Folate + 2 NADPH + 2 H+ (R00940, EC 1.5.1.3). Catalysed by dihydrofolate reductase: CHINAEXTREME16305.
Dihydrofolate <=> Folate. Dihydrofolate + NADP+ <=> Folate + NADPH + H+ (R02236, EC 1.5.1.3). Catalysed by dihydrofolate reductase: CHINAEXTREME16305.
Thiamine => 5-(2-Hydroxyethyl)-4-methylthiazole + 4-Amino-5-hydroxymethyl-2-methylpyrimidine. Thiamine + H2O <=> 4-Amino-5-hydroxymethyl-2-methylpyrimidine + 5-(2-Hydroxyethyl)-4-methylthiazole + H+ (R02133, EC 3.5.99.2). Catalysed by thiaminase (transcriptional activator TenA): CHINAEXTREME09390, CHINAEXTREME09395.
4-Amino-5-hydroxymethyl-2-methylpyrimidine => 4-Amino-2-methyl-5-(phosphooxymethyl)pyrimidine. ATP + 4-Amino-5-hydroxymethyl-2-methylpyrimidine <=> ADP + 4-Amino-2-methyl-5-(phosphooxymethyl)pyrimidine (R03471, EC 2.7.1.49). Catalysed by hydroxymethylpyrimidine kinase / phosphomethylpyrimidine kinase / thiamine-phosphate diphosphorylase: CHINAEXTREME07690.
5-(2-Hydroxyethyl)-4-methylthiazole => 4-Methyl-5-(2-phosphooxyethyl)thiazole. ATP + 5-(2-Hydroxyethyl)-4-methylthiazole <=> ADP + 4-Methyl-5-(2-phosphooxyethyl)thiazole (R04448, EC 2.7.1.50). Catalysed by hydroxyethylthiazole kinase: CHINAEXTREME04975.
Enzyme N6-(dihydrolipoyl)lysine <=> Enzyme N6-(lipoyl)lysine. Enzyme N6-(dihydrolipoyl)lysine + NAD+ <=> Enzyme N6-(lipoyl)lysine + NADH + H+ (R07618, EC 1.8.1.4). Catalysed by dihydrolipoyl dehydrogenase: CHINAEXTREME05950.
L-Methionine => S-Adenosyl-L-methionine. Orthophosphate + Diphosphate + S-Adenosyl-L-methionine <=> ATP + L-Methionine + H2O (R00177, EC 2.5.1.6). Catalysed by S-adenosylmethionine synthetase: CHINAEXTREME15525.
Nicotinate => Nicotinate D-ribonucleotide. Nicotinate D-ribonucleotide + Diphosphate + ADP + Orthophosphate <=> Nicotinate + 5-Phospho-alpha-D-ribose 1-diphosphate + ATP + H2O + H+ (R01724, EC 6.3.4.21). Catalysed by nicotinate phosphoribosyltransferase: CHINAEXTREME02770, CHINAEXTREME10420.
Cob(I)alamin => Cobamide coenzyme. ATP + Cob(I)alamin <=> Triphosphate + Cobamide coenzyme (R01492, EC 2.5.1.17). Catalysed by cob(I)alamin adenosyltransferase: CHINAEXTREME11035; cob(I)alamin adenosyltransferase: CHINAEXTREME15455.
Octanoic acid => [Lipoyl-carrier protein E2]-N6-octanoyl-L-lysine. ATP + Octanoic acid + Lipoyl-carrier protein E2 <=> [Lipoyl-carrier protein E2]-N6-octanoyl-L-lysine + AMP + Diphosphate (R12429, EC 6.3.1.20). Catalysed by lipoate---protein ligase: CHINAEXTREME09295.
7,8-Dihydrobiopterin => Tetrahydrobiopterin. Tetrahydrobiopterin + NADP+ <=> 7,8-Dihydrobiopterin + NADPH + H+ (R11765, EC 1.5.1.3). Catalysed by dihydrofolate reductase: CHINAEXTREME16305.

Modules complete in this genome
Adenine ribonucleotide biosynthesis, IMP => ADP,ATP (M00049)
Pyrimidine ribonucleotide biosynthesis, UMP => UDP/UTP,CDP/CTP (M00052)
C1-unit interconversion, prokaryotes (M00140)
F420 biosynthesis, archaea (M00378)
Molybdenum cofactor biosynthesis, GTP => molybdenum cofactor (M00880)
Coenzyme A biosynthesis, archaea, 2-oxoisovalerate => 4-phosphopantoate => CoA (M00914)
Pyridoxal phosphate biosynthesis, R5P + glyceraldehyde-3P + glutamine => pyridoxal-P (M00916)
Thiamine biosynthesis, archaea, AIR (+ NAD+) => TMP/TPP (M00896)
